Glutamate metabolism in Bacillus subtilis subsp. subtilis str. 168
Subsystem of bsub (cdanielmachado/carveme), a genome-scale metabolic model of Bacillus subtilis subsp. subtilis str. 168. It holds 5 reactions and 8 genes.
The model file names no subsystems; reactions are grouped by the subsystem or pathway that their identifiers have in BiGG, VMH, KEGG or MetaCyc, so a group may be only a fragment of its pathway.

reaction | equation | compartment | EC | gene rule | PMID
Glutaminase | L-Glutamine + H2O → L-Glutamate + Ammonium | periplasm | 1.4.1.13, 1.4.7.1, 3.5.1.2, 3.5.1.38, 4.3.3.6, 6.3.4.2, 6.3.5.2, 6.3.5.4, 6.3.5.5 | ansZ [BSU02690] | -
Glutamine synthetase | ATP + L-Glutamate + Ammonium → ADP + L-Glutamine + H+ + Phosphate | cytosol | 6.3.1.2 | glnA [BSU17460] | -
Glutaminase | L-Glutamine + H2O → L-Glutamate + Ammonium | cytosol | 1.4.1.13, 1.4.7.1, 3.5.1.2, 3.5.1.38, 4.3.3.6, 6.3.4.2, 6.3.5.2, 6.3.5.4, 6.3.5.5 | glsA [BSU02430] or glsB [BSU14830] | -
Glutamate dehydrogenase  NAD | L-Glutamate + H2O + NAD+ ⇌ 2-Oxoglutarate + H+ + NADH + Ammonium | cytosol | 1.4.1.2, 1.4.1.3, 1.4.1.4 | gudB [BSU22960] or rocG [BSU37790] | -
Glutamate synthase (NADPH) | 2-Oxoglutarate + L-Glutamine + H+ + NADPH → 2 L-Glutamate + NADP+ | cytosol | 1.4.1.13 | gltB [BSU18440] and gltA [BSU18450] | -

Genes: glnA, gudB, rocG, glsA, glsB, ansZ, gltB, gltA